# Cardiolipin Biosynthesis CL(15:0/15:0/16:1(11Z)/22:1(9Z)) (PW011427)

Organism: Saccharomyces cerevisiae S288C
Source: YMDB

## Proteins
Probable 1-acyl-sn-glycerol-3-phosphate acyltransferase (SLC1, YDL052C, P33333); Glycerol-3-phosphate O-acyltransferase 1 (GPT1, YBL011W, P32784); Glycerol-3-phosphate O-acyltransferase 2 (GPT2, YKR067W, P36148); Lysophospholipid acyltransferase (ALE1, YOR175C, Q08548); CDP-diacylglycerol--glycerol-3-phosphate 3-phosphatidyltransferase (PGS1, YCL004W, P25578); Phosphatidate cytidylyltransferase (CDS1, YBR029C, P38221); Cardiolipin synthase (CRD1, YDL142C, Q07560); Lipase 5 (TGL5, YOR081C, Q12043); Lipase 4 (TGL4, YKR089C, P36165); Phosphatidylglycerophosphatase GEP4, mitochondrial (GEP4, YHR100C, P38812); Taz1p (N1NWI7); Cld1p (N1P9W4); Mitochondrial distribution and morphology protein 35 (MDM35, YKL053C-A, O60200); Mitochondrial distribution and morphology protein 10 (MDM10, YAL010C, P18409); Maintenance of mitochondrial morphology protein 1 (MMM1, YLL006W, P41800); Mitochondrial distribution and morphology protein 34 (MDM34, YGL219C, P53083); Phosphatidate cytidylyltransferase, mitochondrial (TAM41, YGR046W, P53230); Protein UPS1, mitochondrial (UPS1, YLR193C, Q05776); Lysophosphatidic acid:oleoyl-CoA acyltransferase 1 (LOA1, YPR139C, Q06508); Mitochondrial distribution and morphology protein 12 (MDM12, YOL009C, Q92328)

## Metabolites
Coenzyme A; Glycerol 3-phosphate; Pyrophosphate; LPA(16:0/0:0); Cytidine triphosphate; Palmityl-CoA; Dihydroxyacetone phosphate; Cytidine monophosphate; NADPH; NADP; hexadec-2-enoyl-CoA; palmitoyl-CoA; hydron; water; phosphate; PA(16:0/16:1(9Z)); CL(15:0/15:0/16:1(11Z)/22:1(9Z)); 1-MLCL(0:0/16:0/16:0/16:0); 2-MLCL(16:0/16:0/16:0/0:0); CDP-DG(15:0/15:0); CDP-DG(16:1(11Z)/22:1(9Z)); PA(15:0/15:0); PGP(15:0/15:0); PG(15:0/15:0); Glycerone phosphate

## Reactions of these enzymes among the pathway's metabolites
1. PA(15:0/15:0) + Hydrogen Ion + Cytidine triphosphate => Pyrophosphate + CDP-DG(15:0/15:0); enzyme: Phosphatidate cytidylyltransferase (CDS1), Phosphatidate cytidylyltransferase, mitochondrial (TAM41)
2. CDP-DG(15:0/15:0) + Glycerol 3-phosphate => PGP(15:0/15:0) + Hydrogen Ion + Cytidine monophosphate; enzyme: CDP-diacylglycerol--glycerol-3-phosphate 3-phosphatidyltransferase (PGS1)
3. PGP(15:0/15:0) + Water => Phosphate + PG(15:0/15:0); enzyme: Phosphatidylglycerophosphatase GEP4, mitochondrial (GEP4)
4. PG(15:0/15:0) + CDP-DG(16:1(11Z)/22:1(9Z)) => Cytidine monophosphate + Hydrogen Ion + CL(15:0/15:0/16:1(11Z)/22:1(9Z)); enzyme: Cardiolipin synthase (CRD1)
5. CL(15:0/15:0/16:1(11Z)/22:1(9Z)) => 1-MLCL(0:0/16:0/16:0/16:0); enzyme: Cld1p (N1P9W4)
6. 2-MLCL(16:0/16:0/16:0/0:0) => CL(15:0/15:0/16:1(11Z)/22:1(9Z)); enzyme: Taz1p (N1NWI7)